Propanoate metabolism in Cellulosilyticum lentocellum DSM 5427
Subsystem of Cellulosilyticum lentocellum DSM 5427 (cgj-tang/MAMBO_MCMC_run), a genome-scale metabolic model of Cellulosilyticum lentocellum DSM 5427. It holds 5 reactions and 8 genes.
The model file names no subsystems; reactions are grouped by the subsystem or pathway that their identifiers have in BiGG, VMH, KEGG or MetaCyc, so a group may be only a fragment of its pathway.

reaction | equation | compartment | EC | gene rule | PMID
2-Hydroxybutyrate:NAD+ oxidoreductase | 2-Hydroxybutyrate + Nicotinamide adenine dinucleotide <=> 2-Oxobutanoate + proton + Nicotinamide adenine dinucleotide - reduced | cytosol | 1.1.1.27 | g.2732.peg.3388 [g7] | -
Acetoacetyl-CoA:acetate CoA-transferase | acetoacetate + ATP + Coenzyme A => Acetoacetyl-CoA + AMP + Diphosphate | cytosol | 6.2.1.16 | Unknown [g13] and (g.2732.peg.3903 [g35] or g.2732.peg.3493 [g36] or g.2732.peg.1272 [g37]) | -
3-Oxopropanoate:NADP+ oxidoreductase (decarboxylating, CoA-acetylating) | Coenzyme A + 3-oxopropanoate + Nicotinamide adenine dinucleotide phosphate <=> proton + Malonyl-CoA + Nicotinamide adenine dinucleotide phosphate - reduced | cytosol | - | g.2732.peg.2907 [g39] or g.2732.peg.3358 [g38] | -
Malonyl CoA pyruvate carboxytransferase | Malonyl-CoA + pyruvate <=> Acetyl-CoA + Oxaloacetate | cytosol | - | g.2732.peg.3784 [g144] | -
S 2 Methyl 3 oxopropanoyl CoA pyruvate carboxyltransferase | (S)-methylmalonyl-CoA(5-) + pyruvate <=> Oxaloacetate + Propanoyl-CoA | cytosol | - | g.2732.peg.3784 [g144] | -